One subsystem of EMBL GEMs Campylobacter hyointestinalis subsp lawsonii LMG 15993, a genome-scale metabolic model of Campylobacter hyointestinalis subsp lawsonii LMG 15993: 6 reactions and 6 genes.
The model file names no subsystems; reactions are grouped by the subsystem or pathway that their identifiers have in BiGG, VMH, KEGG or MetaCyc, so a group may be only a fragment of its pathway.

reaction | equation | compartment | EC | gene rule | PMID
Glutaminase | L-Glutamine + H2O -> L-Glutamate + Ammonium | periplasm | 6.3.5.5 | WP_082858067.1 | -
Glutamine synthetase | ATP + L-Glutamate + Ammonium -> ADP + L-Glutamine + H+ + Phosphate | cytosol | 6.3.1.2 | WP_063998466.1 | -
Glutaminase | L-Glutamine + H2O -> L-Glutamate + Ammonium | cytosol | 6.3.5.5 | WP_082858067.1 | -
Glutamate Decarboxylase | L-Glutamate + H+ -> 4-Aminobutanoate + CO2 | cytosol | 4.1.1.15 | WP_063998172.1 | -
Glutamate dehydrogenase (NADP) | L-Glutamate + H2O + Nicotinamide adenine dinucleotide phosphate <-> 2-Oxoglutarate + H+ + Nicotinamide adenine dinucleotide phosphate - reduced + Ammonium | cytosol | 1.4.1.4 | WP_063997610.1 | -
Glutamate synthase (NADPH) | 2-Oxoglutarate + L-Glutamine + H+ + Nicotinamide adenine dinucleotide phosphate - reduced -> 2 L-Glutamate + Nicotinamide adenine dinucleotide phosphate | cytosol | 1.4.1.13 | WP_063998756.1 and WP_063999024.1 | -

Subsystem: Glutamate metabolism